One subsystem of AGORA2 Streptococcus pneumoniae TCH8431 19A, a genome-scale metabolic model of Streptococcus pneumoniae TCH8431 19A, version 2.01: 3 reactions and 4 genes.

- 2-Oxobutanoate + CoA -> Formate + Propanoyl-CoA in the cytosol. 2-Oxobutanoate formate lyase (EC 2.3.1.54), encoded by HMPREF0837_RS03655 or HMPREF0837_RS02770. MetaNetX MNXR3938.
- phosphate + Propanoyl-CoA -> CoA + Propanoyl phosphate in the cytosol. Phosphate acetyltransferase (EC 2.3.1.8), encoded by HMPREF0837_RS06615. MetaNetX MNXR4501.
- ADP + Propanoyl phosphate <-> ATP + Propionate in the cytosol. Propionate kinase (EC 2.7.2.1), encoded by HMPREF0837_RS00215. MetaNetX MNXR4375.

Genes: HMPREF0837_RS03655, HMPREF0837_RS02770, HMPREF0837_RS00215, HMPREF0837_RS06615

Subsystem: Propanoate metabolism